One subsystem of Path2Models BMID000000142449, a genome-scale metabolic model of Staphylococcus aureus subsp. aureus HO 5096 0412: 12 reactions and 13 genes.
The model assigns no subsystems; reactions are grouped by the KEGG pathway of their KEGG reaction, so a group may be only a fragment of its pathway. Arrows are two-way because the pipeline did not curate directions.

1. isocitrate hydro-lyase (cis-aconitate-forming), EC 4.2.1.3
   H2O + cis-aconitate(3-) <=> isocitrate(3-)  (intracellular)
   Genes: SAEMRSA15_11960

2. citrate hydro-lyase (cis-aconitate-forming), EC 4.2.1.3, 4.2.1.4
   H2O + cis-aconitate(3-) <=> citrate  (intracellular)
   Genes: SAEMRSA15_11960

3. acetyl-CoA:oxaloacetate C-acetyltransferase (thioester-hydrolysing), EC 2.3.3.1, 2.3.3.3, 4.1.3.7
   H2O + acetyl-CoA(4-) + oxaloacetate <=> H(+) + CoA + citrate  (intracellular)
   Genes: SAEMRSA15_16050

4. Acetyl-CoA:acetyl-CoA C-acetyltransferase, EC 2.3.1.16, 2.3.1.9
   CoA + acetoacetyl-CoA(4-) <=> 2 acetyl-CoA(4-)  (intracellular)
   Genes: SAEMRSA15_03090 or SAEMRSA15_05030

5. L-Glutamate:ammonia ligase (ADP-forming), EC 6.3.1.2
   H(+) + L-glutamine zwitterion + ADP + phosphate <=> NH4(+) + ATP + L-glutamate  (intracellular)
   Genes: SAEMRSA15_11430

6. glycine synthase, EC 1.4.4.2, 1.8.1.4, 2.1.2.10
   glycine + (6S)-5,6,7,8-tetrahydrofolate + NAD(+) <=> NADH(2-) + CO(2) + NH4(+) + (6R)-5,10-methylenetetrahydrofolate  (intracellular)
   Genes: SAEMRSA15_07350 or SAEMRSA15_14570

7. Formate:NAD+ oxidoreductase, EC 1.2.1.2
   formate + NAD(+) <=> NADH(2-) + CO(2)  (intracellular)
   Genes: SAEMRSA15_22070

8. 5,10-Methylenetetrahydrofolate:glycine hydroxymethyltransferase, EC 2.1.2.1
   (6R)-5,10-methylenetetrahydrofolate + H2O + glycine <=> L-serine + (6S)-5,6,7,8-tetrahydrofolate  (intracellular)
   Genes: SAEMRSA15_20210 or SAEMRSA15_14570

9. L-Serine:glyoxylate aminotransferase, EC 2.6.1.45
   L-serine + glyoxylate <=> glycine + 3-hydroxypyruvate  (intracellular)
   Genes: SAEMRSA15_20210

10. ATP:(R)-glycerate 3-phosphotransferase, EC 2.7.1.31
   H(+) + 3-phospho-D-glycerate + ADP <=> D-glycerate + ATP  (intracellular)
   Genes: SAEMRSA15_06680 or SAEMRSA15_23320

11. 2-Phosphoglycolate phosphohydrolase, EC 3.1.3.18
   H2O + 2-phosphonatoglycolate(3-) <=> glycolate + phosphate  (intracellular)
   Genes: SAEMRSA15_04820

12. hydrogen-peroxide:hydrogen-peroxide oxidoreductase, EC 1.11.1.21, 1.11.1.6
   2 H2O + dioxygen <=> 2 hydrogen peroxide  (intracellular)
   Genes: SAEMRSA15_11810

Subsystem: Glyoxylate and dicarboxylate metabolism